A KEGG organism pathway
Organism: Chlamydia trachomatis L2/434/Bu(i) (Prokaryotes > Bacteria > Chlamydiota > Chlamydia)
Projected from a reference pathway through KEGG orthologs, so not all of it need apply to this organism.
Only part of this genome's gene assignments is listed here.

Reactions:
- UDP-N-acetyl-alpha-D-glucosamine => UDP-N-acetyl-3-(1-carboxyvinyl)-D-glucosamine. Phosphoenolpyruvate + UDP-N-acetyl-alpha-D-glucosamine <=> UDP-N-acetyl-3-(1-carboxyvinyl)-D-glucosamine + Orthophosphate (R00660, EC 2.5.1.7). Catalysed by UDP-N-acetylglucosamine 1-carboxyvinyltransferase: CTLINITIAL_03725.
- UDP-N-acetyl-3-(1-carboxyvinyl)-D-glucosamine => UDP-N-acetylmuramate. UDP-N-acetylmuramate + NAD+ <=> UDP-N-acetyl-3-(1-carboxyvinyl)-D-glucosamine + NADH + H+ (R03191, EC 1.3.1.98). Catalysed by UDP-N-acetylmuramate dehydrogenase: CTLINITIAL_01090.
- UDP-N-acetylmuramoyl-L-alanine => UDP-N-acetylmuramoyl-L-alanyl-D-glutamate. ATP + UDP-N-acetylmuramoyl-L-alanine + D-Glutamate <=> ADP + Orthophosphate + UDP-N-acetylmuramoyl-L-alanyl-D-glutamate (R02783, EC 6.3.2.9). Catalysed by UDP-N-acetylmuramoylalanine--D-glutamate ligase: murD (CTLINITIAL_00685).
- UDP-N-acetylmuramoyl-L-alanyl-gamma-D-glutamyl-L-lysine + D-Alanyl-D-alanine => UDPMurNAc(oyl-L-Ala-D-gamma-Glu-L-Lys-D-Ala-D-Ala). ATP + UDP-N-acetylmuramoyl-L-alanyl-gamma-D-glutamyl-L-lysine + D-Alanyl-D-alanine <=> ADP + Orthophosphate + UDPMurNAc(oyl-L-Ala-D-gamma-Glu-L-Lys-D-Ala-D-Ala) (R04573, EC 6.3.2.10). Catalysed by UDP-N-acetylmuramoyl-tripeptide--D-alanyl-D-alanine ligase: CTLINITIAL_00675.
- UDPMurNAc(oyl-L-Ala-D-gamma-Glu-L-Lys-D-Ala-D-Ala) + di-trans,poly-cis-Undecaprenyl phosphate => MurAc(oyl-L-Ala-D-gamma-Glu-L-Lys-D-Ala-D-Ala)-diphospho-undecaprenol. UDPMurNAc(oyl-L-Ala-D-gamma-Glu-L-Lys-D-Ala-D-Ala) + di-trans,poly-cis-Undecaprenyl phosphate <=> UMP + MurAc(oyl-L-Ala-D-gamma-Glu-L-Lys-D-Ala-D-Ala)-diphospho-undecaprenol (R05629, EC 2.7.8.13). Catalysed by phospho-N-acetylmuramoyl-pentapeptide-transferase: CTLINITIAL_00680.
- MurAc(oyl-L-Ala-D-gamma-Glu-L-Lys-D-Ala-D-Ala)-diphospho-undecaprenol => Undecaprenyl-diphospho-N-acetylmuramoyl-(N-acetylglucosamine)-L-alanyl-gamma-D-glutamyl-L-lysyl-D-alanyl-D-alanine. MurAc(oyl-L-Ala-D-gamma-Glu-L-Lys-D-Ala-D-Ala)-diphospho-undecaprenol + UDP-N-acetyl-alpha-D-glucosamine <=> Undecaprenyl-diphospho-N-acetylmuramoyl-(N-acetylglucosamine)-L-alanyl-gamma-D-glutamyl-L-lysyl-D-alanyl-D-alanine + UDP (R05662, EC 2.4.1.227). Catalysed by UDP-N-acetylglucosamine--N-acetylmuramyl-(pentapeptide) pyrophosphoryl-undecaprenol N-acetylglucosamine transferase: CTLINITIAL_00700.
- UDP-N-acetylmuramoyl-L-alanyl-D-glutamate => UDP-N-acetylmuramoyl-L-alanyl-gamma-D-glutamyl-meso-2,6-diaminopimelate. ATP + UDP-N-acetylmuramoyl-L-alanyl-D-glutamate + meso-2,6-Diaminoheptanedioate <=> ADP + Orthophosphate + UDP-N-acetylmuramoyl-L-alanyl-gamma-D-glutamyl-meso-2,6-diaminopimelate (R02788, EC 6.3.2.13). Catalysed by UDP-N-acetylmuramoyl-L-alanyl-D-glutamate--2,6-diaminopimelate ligase: CTLINITIAL_02730.
- UDP-N-acetylmuramoyl-L-alanyl-gamma-D-glutamyl-meso-2,6-diaminopimelate + D-Alanyl-D-alanine => UDP-N-acetylmuramoyl-L-alanyl-D-glutamyl-6-carboxy-L-lysyl-D-alanyl-D-alanine. ATP + UDP-N-acetylmuramoyl-L-alanyl-gamma-D-glutamyl-meso-2,6-diaminopimelate + D-Alanyl-D-alanine <=> ADP + Orthophosphate + UDP-N-acetylmuramoyl-L-alanyl-D-glutamyl-6-carboxy-L-lysyl-D-alanyl-D-alanine (R04617, EC 6.3.2.10). Catalysed by UDP-N-acetylmuramoyl-tripeptide--D-alanyl-D-alanine ligase: CTLINITIAL_00675.
- UDP-N-acetylmuramoyl-L-alanyl-D-glutamyl-6-carboxy-L-lysyl-D-alanyl-D-alanine + di-trans,poly-cis-Undecaprenyl phosphate => Undecaprenyl-diphospho-N-acetylmuramoyl-L-alanyl-D-glutamyl-meso-2,6-diaminopimeloyl-D-alanyl-D-alanine. UDP-N-acetylmuramoyl-L-alanyl-D-glutamyl-6-carboxy-L-lysyl-D-alanyl-D-alanine + di-trans,poly-cis-Undecaprenyl phosphate <=> UMP + Undecaprenyl-diphospho-N-acetylmuramoyl-L-alanyl-D-glutamyl-meso-2,6-diaminopimeloyl-D-alanyl-D-alanine (R05630, EC 2.7.8.13). Catalysed by phospho-N-acetylmuramoyl-pentapeptide-transferase: CTLINITIAL_00680.
- Undecaprenyl-diphospho-N-acetylmuramoyl-L-alanyl-D-glutamyl-meso-2,6-diaminopimeloyl-D-alanyl-D-alanine => Undecaprenyl-diphospho-N-acetylmuramoyl-(N-acetylglucosamine)-L-alanyl-D-glutamyl-meso-2,6-diaminopimeloyl-D-alanyl-D-alanine. Undecaprenyl-diphospho-N-acetylmuramoyl-L-alanyl-D-glutamyl-meso-2,6-diaminopimeloyl-D-alanyl-D-alanine + UDP-N-acetyl-alpha-D-glucosamine <=> Undecaprenyl-diphospho-N-acetylmuramoyl-(N-acetylglucosamine)-L-alanyl-D-glutamyl-meso-2,6-diaminopimeloyl-D-alanyl-D-alanine + UDP (R05032, EC 2.4.1.227). Catalysed by UDP-N-acetylglucosamine--N-acetylmuramyl-(pentapeptide) pyrophosphoryl-undecaprenol N-acetylglucosamine transferase: CTLINITIAL_00700.
- UDP-N-acetyl-3-(1-carboxyvinyl)-D-glucosamine => UDP-N-acetylmuramate. UDP-N-acetylmuramate + NADP+ <=> UDP-N-acetyl-3-(1-carboxyvinyl)-D-glucosamine + NADPH + H+ (R03192, EC 1.3.1.98). Catalysed by UDP-N-acetylmuramate dehydrogenase: CTLINITIAL_01090.
- D-Alanine <=> D-Alanyl-D-alanine. ATP + 2 D-Alanine <=> ADP + Orthophosphate + D-Alanyl-D-alanine (R01150, EC 6.3.2.4). Catalysed by D-alanine-D-alanine ligase: CTLINITIAL_00705.
- trans,trans-Farnesyl diphosphate => di-trans,poly-cis-Undecaprenyl diphosphate. trans,trans-Farnesyl diphosphate + 8 Isopentenyl diphosphate <=> di-trans,poly-cis-Undecaprenyl diphosphate + 8 Diphosphate (R06447, EC 2.5.1.31). Catalysed by undecaprenyl diphosphate synthase: CTLINITIAL_03695.

Other genes on the map:
- CTLINITIAL_02735: penicillin-binding protein [K03587; EC 3.4.16.4]
- CTLINITIAL_00695: cell division protein FtsW [K03588; EC 2.4.99.28]
- CTLINITIAL_00510: rod shape-determining protein RodA [K05837; EC 2.4.99.28]
- CTLINITIAL_04240: D-alanyl-D-alanine carboxypeptidase [K07258; EC 3.4.16.4]

Name of this pathway: Peptidoglycan biosynthesis - Chlamydia trachomatis L2/434/Bu(i)
KEGG pathway ctli00550
Class: Metabolism > Glycan biosynthesis and metabolism
